flavin biosynthesis I (bacteria and plants) in an organism or community that the file does not name
Subsystem of Mada106 (Talon-Jost/SynCom), a genome-scale metabolic model of an organism or community that the file does not name. It holds 7 reactions and 4 genes.

1. GTP 7,8-8,9-dihydrolase (diphosphate-forming), EC 3.5.4.25
   3 H2O + GTP => PPi + 3 H+ + Formate + 2,5-Diamino-6-(5'-phosphoribosylamino)-4-pyrimidineone  (cytosol)
   Genes: gnl_DSMZ_unitig_0_quiver_consensus_2425293_2424118

2. 2,5-Diamino-6-hydroxy-4-(5-phosphoribosylamino)-pyrimidine 2-aminohydrolase, EC 3.5.4.26
   H2O + H+ + 2,5-Diamino-6-(5'-phosphoribosylamino)-4-pyrimidineone => NH3 + 5-Amino-6--5-phosphoribosylaminouracil  (cytosol)
   Genes: gnl_DSMZ_unitig_0_quiver_consensus_2427001_2425952

3. 5-amino-6-(5-phosphoribitylamino)uracil:NADP+ 1'-oxidoreductase, EC 1.1.1.193
   NADP + 5-Amino-6--5-phosphoribitylaminouracil <=> H+ + NADPH + 5-Amino-6--5-phosphoribosylaminouracil  (cytosol)
   Genes: gnl_DSMZ_unitig_0_quiver_consensus_2427001_2425952

4. ATP:riboflavin 5'-phosphotransferase, EC 2.7.1.26
   ATP + Riboflavin => H+ + ADP + FMN  (cytosol)
   Genes: gnl_DSMZ_unitig_0_quiver_consensus_1090589_1091527

5. ATP:FMN adenylyltransferase, EC 2.7.7.2
   ATP + FMN <=> PPi + FAD  (cytosol)
   Genes: gnl_DSMZ_unitig_0_quiver_consensus_1090598_1091536

6. D-ribulose 5-phosphate formate-lyase (L-3,4-dihydroxybutan-2-one 4-phosphate-forming), EC 4.1.99.12
   D-Ribulose5-phosphate => H+ + Formate + 3-4-dihydroxy-2-butanone4-phosphate  (cytosol)
   Genes: gnl_DSMZ_unitig_0_quiver_consensus_2425293_2424118

7. 2,5-diamino-6-ribitylamino-4(3H)-pyrimidinone 5'-phosphate deaminase, EC 3.5.4.26
   H2O + H+ + 2,5-diamino-6-ribitylamino-4(3H)-pyrimidinone 5'-phosphate => NH3 + 5-Amino-6--5-phosphoribitylaminouracil  (cytosol)
   Genes: gnl_DSMZ_unitig_0_quiver_consensus_2427001_2425952

Genes: gnl_DSMZ_unitig_0_quiver_consensus_1090598_1091536, gnl_DSMZ_unitig_0_quiver_consensus_2425293_2424118, gnl_DSMZ_unitig_0_quiver_consensus_1090589_1091527, gnl_DSMZ_unitig_0_quiver_consensus_2427001_2425952